blankName (QuantitativeBiology/ai-hackathon-humangem): genome-scale metabolic model of Homo sapiens
File generic_human1-1.19.0_none.xml.gz in the GitHub repository QuantitativeBiology/ai-hackathon-humangem.
release_status: demo, not a release
medium_source_tier: generic Ham's (GR task); line medium tiers not applied in demo
git_commit: 7b22d8baaea88f8ca6d77ea51eeb107cd5a97370
input_shas: {"Human-GEM.xml": "5aa161fbd52e79051dc445d87965db0716219d95ef1a6f0a8c5bd51fd60e075c", "builds.tsv": "5307c50359b698b0edc433bc431f33972fd264f31ba43b70ff26db28a2b49110", "metabolicTasks_Essential.txt": "d0c58503fc44d1eb49ea1b89f4cc90930a06bcd2c3972083c0986cfb126a0f18"}
repaired_reactions: not_recorded

The model has 12971 reactions, 8455 metabolites and 2887 genes. Metabolites by compartment: cytosol 3341, extracellular 1660, endoplasmic reticulum 971, mitochondria 931, peroxisome 507, lysosome 452, Golgi apparatus 361, nucleus 212, inner mitochondria 20.

Subsystems (reactions, genes):
- Transport reactions: 4157, 563
- Exchange/demand reactions: 1658, 0
- Drug metabolism: 572, 55
- Fatty acid oxidation: 441, 70
- Bile acid biosynthesis: 256, 94
- Peptide metabolism: 242, 0
- Formation and hydrolysis of cholesterol esters: 179, 4
- Leukotriene metabolism: 170, 199
- Isolated: 158, 524
- Xenobiotics metabolism: 158, 110
- Phenylalanine, tyrosine and tryptophan biosynthesis: 157, 133
- Arachidonic acid metabolism: 138, 107
- Carnitine shuttle (endoplasmic reticular): 131, 7
- Sphingolipid metabolism: 131, 130
- Nucleotide metabolism: 125, 151
- Carnitine shuttle (mitochondrial): 112, 8
- Purine metabolism: 109, 136
- Glycerophospholipid metabolism: 102, 106
- Arginine and proline metabolism: 99, 58
- N-glycan metabolism: 95, 69
- Inositol phosphate metabolism: 93, 101
- Retinol metabolism: 93, 129
- Steroid metabolism: 92, 88
- Miscellaneous: 80, 95
- Tyrosine metabolism: 78, 60
- Pyrimidine metabolism: 76, 71
- Glycerolipid metabolism: 76, 65
- Keratan sulfate degradation: 76, 13
- Fatty acid biosynthesis: 75, 27
- Omega-3 fatty acid metabolism: 74, 52
- Prostaglandin biosynthesis: 71, 49
- Acyl-CoA hydrolysis: 68, 9
- Fatty acid activation (cytosolic): 67, 16
- Estrogen metabolism: 66, 68
- Folate metabolism: 64, 18
- Glycine, serine and threonine metabolism: 63, 59
- Eicosanoid metabolism: 60, 42
- Cholesterol metabolism: 60, 31
- Omega-6 fatty acid metabolism: 59, 38
- Keratan sulfate biosynthesis: 59, 22
- Carnitine shuttle (cytosolic): 57, 3
- Beta oxidation of even-chain fatty acids (mitochondrial): 57, 14
- Fatty acid activation (endoplasmic reticular): 55, 10
- Valine, leucine, and isoleucine metabolism: 53, 68
- Glycosphingolipid biosynthesis-lacto and neolacto series: 51, 27
- Vitamin E metabolism: 51, 55
- Fatty acid metabolism: 51, 7
- Beta oxidation of even-chain fatty acids (peroxisomal): 50, 9
- Blood group biosynthesis: 49, 16
- Pool reactions: 48, 11
- Cysteine and methionine metabolism: 46, 43
- Chondroitin / heparan sulfate biosynthesis: 45, 43
- Glycolysis / Gluconeogenesis: 44, 73
- Chondroitin sulfate degradation: 44, 17
- Lysine metabolism: 42, 49
- Alanine, aspartate and glutamate metabolism: 41, 35
- Starch and sucrose metabolism: 38, 31
- Amino sugar and nucleotide sugar metabolism: 38, 32
- Beta oxidation of unsaturated fatty acids (n-9) (peroxisomal): 38, 9
- Beta oxidation of odd-chain fatty acids (mitochondrial): 38, 11
- Glycosphingolipid biosynthesis-ganglio series: 37, 25
- Androgen metabolism: 36, 23
- Nicotinate and nicotinamide metabolism: 36, 46
- Protein degradation: 35, 20
- Linoleate metabolism: 35, 63
- Pyruvate metabolism: 34, 47
- Tricarboxylic acid cycle and glyoxylate/dicarboxylate metabolism: 34, 47
- Vitamin D metabolism: 34, 10
- Bile acid recycling: 33, 16
- Fatty acid biosynthesis (even-chain): 32, 6
- Fatty acid biosynthesis (unsaturated): 32, 15
- Glycosylphosphatidylinositol (GPI)-anchor biosynthesis: 31, 28
- Heparan sulfate degradation: 30, 13
- Fatty acid biosynthesis (odd-chain): 29, 1
- Porphyrin metabolism: 28, 22
- Cholesterol biosynthesis 1 (Bloch pathway): 27, 19
- Biopterin metabolism: 27, 12
- Pentose phosphate pathway: 26, 27
- Propanoate metabolism: 25, 43
- Glycosphingolipid metabolism: 25, 75
- Pantothenate and CoA metabolism: 25, 13
- Protein assembly: 24, 13
- Fructose and mannose metabolism: 23, 32
- Metabolism of other amino acids: 23, 28
- Beta oxidation of poly-unsaturated fatty acids (mitochondrial): 22, 8
- Galactose metabolism: 21, 26
- Aminoacyl-tRNA biosynthesis: 21, 21
- Acylglycerides metabolism: 21, 38
- Beta oxidation of unsaturated fatty acids (n-9) (mitochondrial): 21, 12
- Histidine metabolism: 20, 56
- Fatty acid elongation (even-chain): 20, 15
- Beta oxidation of phytanic acid (peroxisomal): 20, 13
- Serotonin and melatonin biosynthesis: 20, 54
- Phosphatidylinositol phosphate metabolism: 20, 22
- O-glycan metabolism: 19, 31
- Beta oxidation of di-unsaturated fatty acids (n-6) (peroxisomal): 18, 9
- Beta oxidation of di-unsaturated fatty acids (n-6) (mitochondrial): 18, 13
- Terpenoid backbone biosynthesis: 18, 15
- Artificial reactions: 18, 0
- Tryptophan metabolism: 17, 21
- Glutathione metabolism: 17, 32
- Beta oxidation of unsaturated fatty acids (n-7) (mitochondrial): 17, 12
- Pentose and glucuronate interconversions: 16, 14
- Beta-alanine metabolism: 16, 20
- Cholesterol biosynthesis 3 (Kandustch-Russell pathway): 16, 9
- Ether lipid metabolism: 16, 43
- Ascorbate and aldarate metabolism: 15, 10
- Beta oxidation of branched-chain fatty acids (mitochondrial): 13, 9
- Fatty acid elongation (odd-chain): 12, 15
- Fatty acid desaturation (even-chain): 12, 5
- Biotin metabolism: 12, 2
- Dietary fiber binding: 12, 0
- Glycosphingolipid biosynthesis-globo series: 11, 15
- Glucocorticoid biosynthesis: 11, 8
- Vitamin B6 metabolism: 11, 7
- Sulfur metabolism: 10, 10
- Oxidative phosphorylation: 10, 106
- ROS detoxification: 10, 4
- Ubiquinone synthesis: 10, 3
- Vitamin A metabolism: 10, 8
- Butanoate metabolism: 9, 18
- C5-branched dibasic acid metabolism: 9, 6
- Protein modification: 8, 8
- Carnitine shuttle (peroxisomal): 8, 7
- Beta oxidation of unsaturated fatty acids (n-7) (peroxisomal): 8, 9
- Riboflavin metabolism: 7, 13
- Thiamine metabolism: 7, 6
- Phenylalanine metabolism: 6, 3
- Lipoic acid metabolism: 4, 3
- Cholesterol biosynthesis 2: 4, 3
- Vitamin B12 metabolism: 4, 2
- Ubiquinone and other terpenoid-quinone biosynthesis: 4, 1
- Heme degradation: 3, 3
- Fatty acid desaturation (odd-chain): 2, 2
- Alkaloids biosynthesis: 2, 0
- Vitamin C metabolism: 2, 3
- Vitamin B2 metabolism: 2, 2
- Hippurate metabolism: 2, 0
- octane oxidation: 2, 3
- Toluene degradation: 2, 1
- Insect hormone biosynthesis: 2, 1
- Beta oxidation of odd-chain fatty acids (peroxisomal): 1, 0
- Glyoxylate and dicarboxylate metabolism: 1, 2
- Urea cycle: 1, 0
- Triacylglycerol synthesis: 1, 0
- Fatty acid degradation: 1, 1
- Pentose Phosphate Pathway: 1, 2

Biomass reaction Generic Human Biomass Reaction: 0.505626 alanine [cytosol] + 0.35926 arginine [cytosol] + 0.279425 asparagine [cytosol] + 0.352607 aspartate [cytosol] + 20.7045 ATP [cytosol] + 0.020401 cholesterol [cytosol] + 0.011658 CL pool [cytosol] + 0.039036 CTP [cytosol] + 0.046571 cysteine [cytosol] + 0.013183 dATP [nucleus] + 0.009442 dCTP [nucleus] + 0.009898 dGTP [nucleus] + 0.013091 dTTP [nucleus] + 0.275194 glucose-6-phosphate [cytosol] + 0.385872 glutamate [cytosol] + 0.325996 glutamine [cytosol] + 0.538891 glycine [cytosol] + 0.036117 GTP [cytosol] + 20.6508 H2O [cytosol] + 0.126406 histidine [cytosol] + 0.286078 isoleucine [cytosol] + 0.545544 leucine [cytosol] + 0.592114 lysine [cytosol] + 0.153018 methionine [cytosol] + 0.154463 PC-LD pool [cytosol] + 0.055374 PE-LD pool [cytosol] + 0.259466 phenylalanine [cytosol] + 0.023315 PI pool [cytosol] + 0.412484 proline [cytosol] + 0.005829 PS-LD pool [cytosol] + 0.392525 serine [cytosol] + 0.017486 SM pool [cytosol] + 0.31269 threonine [cytosol] + 0.013306 tryptophan [cytosol] + 0.159671 tyrosine [cytosol] + 0.053446 UTP [cytosol] + 0.352607 valine [cytosol] + 0.002914 PG-CL pool [cytosol] => 20.6508 ADP [cytosol] + 20.6508 H+ [cytosol] + 20.6508 Pi [cytosol] + biomass [cytosol]

Biomass reaction Biomass maintenance reaction without replication precursors: 0.50563 alanine + 0.35926 arginine + 0.27942 asparagine + 0.35261 aspartate + 20.7045 ATP + 0.020401 cholesterol + 0.011658 CL pool + 0.039036 CTP + 0.046571 cysteine + 0.27519 glucose-6-phosphate + 0.38587 glutamate + 0.326 glutamine + 0.53889 glycine + 0.036117 GTP + 20.6508 H2O + 0.12641 histidine + 0.28608 isoleucine + 0.54554 leucine + 0.59211 lysine + 0.15302 methionine + 0.15446 PC-LD pool + 0.055374 PE-LD pool + 0.25947 phenylalanine + 0.023315 PI pool + 0.41248 proline + 0.005829 PS-LD pool + 0.39253 serine + 0.017486 SM pool + 0.31269 threonine + 0.013306 tryptophan + 0.15967 tyrosine + 0.053446 UTP + 0.35261 valine + 0.002914 PG-CL pool => 20.6508 ADP + 20.6508 H+ + 20.6508 Pi + biomass